One subsystem of TBepi2973_SEED_model (celawson87/reverseEcology), a genome-scale metabolic model of an organism or community that the file does not name: 3 reactions and 3 genes.
The model file names no subsystems; reactions are grouped by the subsystem or pathway that their identifiers have in BiGG, VMH, KEGG or MetaCyc, so a group may be only a fragment of its pathway.

1. membrane alanyl aminopeptidase, EC 3.4.13.3
   H2O + Cys-Gly ⇌ L-Cysteine + Glycine  (cytosol_0)
   Genes: TBepi2973_CDS_1587

2. gamma-L-Glutamyl-L-cysteine:glycine ligase (ADP-forming), EC 6.3.2.3
   ATP + gamma-Glutamylcysteine + Glycine → H+ + GSH + Phosphate + ADP  (cytosol_0)
   Genes: TBepi2973_CDS_1795

3. Glutathione:hydrogen-peroxide oxidoreductase, EC 1.11.1.9
   2 GSH + H2O2 → Oxidized glutathione + 2 H2O  (cytosol_0)
   Genes: TBepi2973_CDS_1500

Subsystem: Glutathione metabolism